One subsystem of Faecimonas_sp017886705_corn_gapFilled_adapted (ParkinsonLab/Chicken_microbiome), a genome-scale metabolic model of an organism or community that the file does not name: 6 reactions and 2 genes.

reaction | equation | compartment | EC | gene rule | PMID
3alpha-Hydroxy-5beta-cholanate:NAD+ oxidoreductase | NAD + Lithocholate <-> H+ + NADH + 3-Oxo-5beta-cholanate | cytosol | 1.1.1.52 | k141_213_40084_41646 | -
3,7,12-trioxo-5beta-cholanate dehydrogenase | NAD + Cholate <-> H+ + NADH + (5beta,7alpha,12alpha)-7,12-dihydroxy-3-oxocholan-24-oate | cytosol | 1.1.1.52 | k141_213_40084_41646 | -
rxn43871_c0 | H+ + NADH + 12-alpha-hydroxy-3 oxochol-4-enoate -> NAD + (5beta,12alpha)-12-hydroxy-3-oxocholan-24-oate | cytosol | 1.3.1.114 | k141_213_38930_40066 | -
3alpha-hydroxycholanate dehydrogenase (NAD+) utilizing DCA | NAD + Deoxycholate <-> H+ + NADH + (5beta,12alpha)-12-hydroxy-3-oxocholan-24-oate | cytosol | 1.1.1.52 | k141_213_40084_41646 | -
3-alpha hydroxysteroid dehydrogenase, NAD+ dependent | NAD [cytosol] + Cholate [extracellular space] <-> H+ [cytosol] + NADH [cytosol] + (5beta,7alpha,12alpha)-7,12-dihydroxy-3-oxocholan-24-oate [extracellular space] | several | 1.1.1.52 | k141_213_40084_41646 | -
3-dehydro-bile acid Δ4,6-reductase | H+ + NADH + 3-oxochol-4-en-24-oate-c0 -> NAD + 3-Oxo-5beta-cholanate | cytosol | 1.3.1.114 | k141_213_38930_40066 | -

Subsystem: bile acid 7beta-dehydroxylation